Path2Models BMID000000141119: Xylene degradation
Organism: Geobacillus sp. (strain Y412MC52)
8 reactions and 19 genes.
The model assigns no subsystems; reactions are grouped by the KEGG pathway of their KEGG reaction, so a group may be only a fragment of its pathway. Arrows are two-way because the pipeline did not curate directions.

reaction | equation | compartment | EC | gene rule | PMID
R02601 | H2O + 2-Hydroxy-2,4-pentadienoate <-> 4-hydroxy-2-oxopentanoate | intracellular | 4.2.1.-, 4.2.1.80 | GYMC52_1424 or MetaCyc_GH52_1500_MONOMER | -
4-hydroxy-2-oxopentanoate pyruvate-lyase (acetaldehyde-forming) | pyruvate + acetaldehyde <-> 4-hydroxy-2-oxopentanoate | intracellular | 4.1.3.39 | GYMC52_1426 or MetaCyc_GH52_1502_MONOMER | -
R05298 | pyruvate + propanal <-> 4-hydroxy-2-oxohexanoate | intracellular | 4.1.3.-, 4.1.3.39 | GYMC52_1426 or MetaCyc_GH52_1502_MONOMER | -
R05297 | 2-Hydroxy-cis-hex-2,4-dienoate + H2O <-> 4-hydroxy-2-oxohexanoate | intracellular | 4.2.1.132, 4.2.1.80 | GYMC52_1424 or MetaCyc_GH52_1500_MONOMER | -
acetaldehyde:NAD+ oxidoreductase (CoA-acetylating) | H(+) + NADH(2-) + acetyl-CoA(4-) <-> CoA + acetaldehyde + NAD(+) | intracellular | 1.2.1.10 | GYMC52_1425 or MetaCyc_GH52_211_MONOMER or MetaCyc_GH52_425_MONOMER or MetaCyc_GH52_1511_MONOMER or MetaCyc_GH52_1971_MONOMER or MetaCyc_GH52_1977_MONOMER or MetaCyc_GH52_2055_MONOMER or MetaCyc_GH52_2081_MONOMER or MetaCyc_GH52_2902_MONOMER or MetaCyc_GH52_3441_MONOMER or MetaCyc_GH52_1501_MONOMER | -
2-hydroxy-5-methyl-cis,cis-muconic semialdehyde:NAD+ 6-oxidoreductase | H2O + 2-Hydroxy-5-methyl-cis,cis-muconic semialdehyde + NAD(+) <-> H(+) + H(+) + NADH(2-) + 2-Hydroxy-5-methyl-cis,cis-muconate | intracellular | 1.2.1.32 | GYMC52_1423 | -
2-Hydroxy-5-methyl-cis,cis-muconate 2-Oxo-5-methyl-cis-muconate isomerase | 2-Hydroxy-5-methyl-cis,cis-muconate <-> 5-methyl-2-oxo-3-hexene-1,6-dioate | intracellular | 5.3.2.- | GYMC52_1428 or GYMC52_3497 | -
2-Oxo-5-methyl-cis-muconate carboxy-lyase | H(+) + 5-methyl-2-oxo-3-hexene-1,6-dioate <-> CO(2) + 2-Hydroxy-cis-hex-2,4-dienoate | intracellular | 4.1.1.77 | GYMC52_1427 | -

Genes: GYMC52_1426, MetaCyc_GH52_1502_MONOMER, GYMC52_1424, MetaCyc_GH52_1500_MONOMER, GYMC52_1425, MetaCyc_GH52_211_MONOMER, MetaCyc_GH52_425_MONOMER, MetaCyc_GH52_1511_MONOMER, MetaCyc_GH52_1971_MONOMER, MetaCyc_GH52_1977_MONOMER, MetaCyc_GH52_2055_MONOMER, MetaCyc_GH52_2081_MONOMER, MetaCyc_GH52_2902_MONOMER, MetaCyc_GH52_3441_MONOMER, MetaCyc_GH52_1501_MONOMER, GYMC52_1423, GYMC52_1428, GYMC52_3497, GYMC52_1427